Cell Envelope Biosynthesis in an organism or community that the file does not name
Subsystem of bin14.mdl (vicru93/Community-scale-metabolic-modelling-in-AD), a genome-scale metabolic model of an organism or community that the file does not name. It holds 5 reactions and 4 genes.
The model file names no subsystems; reactions are grouped by the subsystem or pathway that their identifiers have in BiGG, VMH, KEGG or MetaCyc, so a group may be only a fragment of its pathway.

1. 3-hydroxyacyl-[acyl-carrier-protein] dehydratase (n-C12:1), EC 4.2.1.61
   (R)-3-hydroxy-cis-dodec-5-enoyl-[acyl-carrier protein] <=> H2O + trans-3-cis-5-dodecenoyl-[acyl-carrier protein]  (cytosol)
   Genes: bin14.fa_assembly.RAST.CDS.1179 and bin14.fa_assembly.RAST.CDS.724
   MetaNetX MNXR94878

2. 3-hydroxyacyl-[acyl-carrier-protein] dehydratase (n-C18:0), EC 4.2.1.61
   R-3-Hydroxyoctadecanoyl-acyl-carrierprotein- <=> H2O + trans-octadec-2-enoyl-[acyl-carrier protein]  (cytosol)
   Genes: bin14.fa_assembly.RAST.CDS.1179 and bin14.fa_assembly.RAST.CDS.724

3. enoyl-[acyl-carrier-protein] reductase (NADH) (n-C18:0), EC 1.3.1.9
   NADH + H+ + trans-octadec-2-enoyl-[acyl-carrier protein] <=> NAD + Octadecanoyl-ACP  (cytosol)
   Genes: bin14.fa_assembly.RAST.CDS.291 and bin14.fa_assembly.RAST.CDS.291_mRNA
   MetaNetX MNXR135785

4. 3-hydroxyacyl-[acyl-carrier-protein] dehydratase (n-C14:1), EC 4.2.1.61
   (R)-3-hydroxy-cis-myristol-7-eoyl-[acyl-carrier protein] <=> H2O + trans-3-cis-7-myristoleoyl-[acyl-carrier protein]  (cytosol)
   Genes: bin14.fa_assembly.RAST.CDS.1179 and bin14.fa_assembly.RAST.CDS.724
   MetaNetX MNXR94880

5. acyl-[acyl-carrier-protein] synthetase  (n-C8:0), EC 6.2.1.47, 6.2.1.20
   octanoate + ATP + ACP => PPi + AMP + H+ + Octanoyl-ACP  (cytosol)
   Rhea 28023; MetaNetX MNXR121825